One subsystem of AGORA2 Bacillus cereus BAG3O 1, a genome-scale metabolic model of Bacillus cereus BAG3O 1, version 2.01: 3 reactions and 19 genes.

reaction | equation | compartment | EC | gene rule | PMID
Superoxide Dismutase | 2 H+ + 2 superoxide -> Hydrogen peroxide + O2 | cytosol | 1.15.1.1 | (KQ1_RS21400 or KQ1_RS29225) or KQ1_RS07115 or KQ1_RS26655 or WP_016135915.1 | -
hydrogen peroxide reductase (thioredoxin) | Hydrogen peroxide + Reduced thioredoxin -> 2 H2O + Oxidized thioredoxin | cytosol | 1.11.1.7 | KQ1_RS06710 or KQ1_RS22585 or KQ1_RS01940 or WP_016089399.1 or KQ1_RS27060 or KQ1_RS11240 or WP_016133962.1 or KQ1_RS10725 or KQ1_RS03605 | -
Hydrogen-Peroxide:Hydrogen-Peroxide Oxidoreductase Ec:1.11.1.6 | 2 Hydrogen peroxide -> 2 H2O + O2 | cytosol | 1.11.1.6 | (KQ1_RS14655 or WP_016088914.1 or KQ1_RS23930 or WP_016134789.1 or KQ1_RS05605) or (WP_016088914.1 or KQ1_RS14655 or KQ1_RS05605 or KQ1_RS23930 or WP_016134789.1) | -

Subsystem: ROS detoxification